Transport, Outer Membrane Porin in an organism or community that the file does not name (part 2 of 2)
Subsystem of SRR9219873.asm1 (Gibbons-Lab/2021_microbiome_course_data), a genome-scale metabolic model of an organism or community that the file does not name. It holds 282 reactions and 11 genes.
The model file names no subsystems; reactions are grouped by the subsystem or pathway that their identifiers have in BiGG, VMH, KEGG or MetaCyc, so a group may be only a fragment of its pathway.

139. Glyceraldehyde transport via diffusion (extracellular to periplasm)
   D-Glyceraldehyde [extracellular space] ⇌ D-Glyceraldehyde [periplasm]
   Genes: k141_50_63 or k141_67_12 or k141_70_137 or k141_74_62

140. Glycine betaine transport via diffusion (extracellular to periplasm)
   Glycine betaine [extracellular space] ⇌ Glycine betaine [periplasm]
   Genes: k141_50_63 or k141_67_12 or k141_70_137 or k141_74_62

141. Glycerol-2-phosphate transport via diffusion (extracellular to periplasm)
   Glycerol 2-phosphate [extracellular space] ⇌ Glycerol 2-phosphate [periplasm]
   Genes: k141_50_63 or k141_67_12 or k141_70_137 or k141_74_62

142. Glycerol-3-phosphate transport via diffusion (extracellular to periplasm)
   Glycerol 3-phosphate [extracellular space] ⇌ Glycerol 3-phosphate [periplasm]
   Genes: k141_50_63 or k141_67_12 or k141_70_137 or k141_74_62

143. D-glycerate transport via diffusion (extracellular to periplasm)
   (R)-Glycerate [extracellular space] ⇌ (R)-Glycerate [periplasm]
   Genes: k141_50_63 or k141_67_12 or k141_70_137 or k141_74_62

144. Glycolate transport via diffusion (extracellular to periplasm)
   Glycolate [extracellular space] ⇌ Glycolate [periplasm]
   Genes: k141_50_63 or k141_67_12 or k141_70_137 or k141_74_62

145. Glycerol transport via diffusion (extracellular to periplasm)
   Glycerol [extracellular space] ⇌ Glycerol [periplasm]
   Genes: k141_50_63 or k141_67_12 or k141_70_137 or k141_74_62

146. Glycine transport via diffusion (extracellular to periplasm)
   Glycine [extracellular space] ⇌ Glycine [periplasm]
   Genes: k141_50_63 or k141_67_12 or k141_70_137 or k141_74_62

147. GMP transport via diffusion (extracellular to periplasm)
   GMP [extracellular space] ⇌ GMP [periplasm]
   Genes: k141_50_63 or k141_67_12 or k141_70_137 or k141_74_62

148. Guanosine transport via diffusion (extracellular to periplasm)
   Guanosine [extracellular space] ⇌ Guanosine [periplasm]
   Genes: k141_50_63 or k141_67_12 or k141_70_137 or k141_74_62

149. Glutathione transport via diffusion (extracellular to periplasm)
   Reduced glutathione [extracellular space] ⇌ Reduced glutathione [periplasm]
   Genes: k141_50_63 or k141_67_12 or k141_70_137 or k141_74_62

150. GTP transport via diffusion (extracellular to periplasm)
   GTP [extracellular space] ⇌ GTP [periplasm]
   Genes: k141_50_63 or k141_67_12 or k141_70_137 or k141_74_62

151. Hydrogen peroxide transport via diffusion (external)
   Hydrogen peroxide [extracellular space] ⇌ Hydrogen peroxide [periplasm]
   Genes: k141_50_63 or k141_67_12 or k141_70_137 or k141_74_62 (can also be spontaneous)

152. H2O transport via diffusion (extracellular to periplasm)
   H2O [extracellular space] ⇌ H2O [periplasm]
   Genes: k141_32_58 or k141_50_63 or k141_67_12 or k141_70_137 or k141_73_5 or k141_74_62 (can also be spontaneous)

153. H2s transport via diffusion (extracellular to periplasm)
   Hydrogen sulfide [extracellular space] ⇌ Hydrogen sulfide [periplasm]
   Genes: k141_50_63 or k141_67_12 or k141_70_137 or k141_74_62

154. Hydrogen transport via diffusion (extracellular to periplasm)
   Hydrogen [extracellular space] ⇌ Hydrogen [periplasm]
   Genes: k141_50_63 or k141_67_12 or k141_70_137 or k141_74_62 or (k141_116_33 and k141_32_43)

155. 3-hydroxycinnamic acid transport via diffusion (extracellular to periplasm)
   3-hydroxycinnamic acid [extracellular space] ⇌ 3-hydroxycinnamic acid [periplasm]
   Genes: k141_50_63 or k141_67_12 or k141_70_137 or k141_74_62

156. Mercury (Hg+2) transport via diffusion (extracellular to periplasm)
   Mercury charged 2 [extracellular space] ⇌ Mercury charged 2 [periplasm]
   Genes: k141_50_63 or k141_67_12 or k141_70_137 or k141_74_62

157. L-histidine transport via diffusion (extracellular to periplasm)
   L-Histidine [extracellular space] ⇌ L-Histidine [periplasm]
   Genes: k141_50_63 or k141_67_12 or k141_70_137 or k141_74_62

158. L-homoserine transport via diffusion (extracellular to periplasm)
   L-Homoserine [extracellular space] ⇌ L-Homoserine [periplasm]
   Genes: k141_50_63 or k141_67_12 or k141_70_137 or k141_74_62

159. 3-(3-hydroxyphenyl)propionate transport via diffusion (extracellular to periplasm)
   3-(3-hydroxy-phenyl)propionate [extracellular space] ⇌ 3-(3-hydroxy-phenyl)propionate [periplasm]
   Genes: k141_50_63 or k141_67_12 or k141_70_137 or k141_74_62

160. Hexanoate transport via diffusion (extracellular to periplasm)
   Hexanoate (n-C6:0) [extracellular space] ⇌ Hexanoate (n-C6:0) [periplasm]
   Genes: k141_50_63 or k141_67_12 or k141_70_137 or k141_74_62

161. Hypoxanthine transport via diffusion (extracellular to periplasm)
   Hypoxanthine [extracellular space] ⇌ Hypoxanthine [periplasm]
   Genes: k141_50_63 or k141_67_12 or k141_70_137 or k141_74_62

162. Proton transport via diffusion (extracellular to periplasm)
   H+ [extracellular space] ⇌ H+ [periplasm]
   Genes: k141_50_63 or k141_67_12 or k141_70_137 or k141_74_62

163. Citrate transport via diffusion extracellular to periplasm
   Isocitrate [extracellular space] ⇌ Isocitrate [periplasm]
   Genes: k141_50_63 or k141_67_12 or k141_70_137 or k141_74_62

164. L-idonate transport via diffusion (extracellular to periplasm)
   L-Idonate [extracellular space] ⇌ L-Idonate [periplasm]
   Genes: k141_50_63 or k141_67_12 or k141_70_137 or k141_74_62

165. L-isoleucine transport via diffusion (extracellular to periplasm)
   L-Isoleucine [extracellular space] ⇌ L-Isoleucine [periplasm]
   Genes: k141_50_63 or k141_67_12 or k141_70_137 or k141_74_62

166. IMP transport via diffusion (extracellular to periplasm)
   IMP [extracellular space] ⇌ IMP [periplasm]
   Genes: k141_50_63 or k141_67_12 or k141_70_137 or k141_74_62

167. Indole transport via diffusion (extracellular to periplasm)
   Indole [extracellular space] ⇌ Indole [periplasm]
   Genes: k141_50_63 or k141_67_12 or k141_70_137 or k141_74_62

168. Inositol transport via diffusion (extracellular to periplasm)
   Myo-Inositol [extracellular space] ⇌ Myo-Inositol [periplasm]
   Genes: k141_50_63 or k141_67_12 or k141_70_137 or k141_74_62

169. Isethionate transport via diffusion (extracellular to periplasm)
   Isethionic acid [extracellular space] ⇌ Isethionic acid [periplasm]
   Genes: k141_50_63 or k141_67_12 or k141_70_137 or k141_74_62

170. Potassium transport via diffusion (extracellular to periplasm)
   Potassium [extracellular space] ⇌ Potassium [periplasm]
   Genes: k141_50_63 or k141_67_12 or k141_70_137 or k141_74_62

171. L-alanyl-D-glutamate transport via diffusion (extracellular to periplasm)
   L-alanine-D-glutamate [extracellular space] ⇌ L-alanine-D-glutamate [periplasm]
   Genes: k141_50_63 or k141_67_12 or k141_70_137 or k141_74_62

172. L-alanyl-L-glutamate transport via diffusion (extracellular to periplasm)
   L-alanine-L-glutamate [extracellular space] ⇌ L-alanine-L-glutamate [periplasm]
   Genes: k141_50_63 or k141_67_12 or k141_70_137 or k141_74_62

173. Lactose transport via diffusion (extracellular to periplasm)
   Lactose [extracellular space] ⇌ Lactose [periplasm]
   Genes: k141_50_63 or k141_67_12 or k141_70_137 or k141_74_62

174. L-leucine transport via diffusion (extracellular to periplasm)
   L-Leucine [extracellular space] ⇌ L-Leucine [periplasm]
   Genes: k141_50_63 or k141_67_12 or k141_70_137 or k141_74_62

175. Lipoate transport via diffusion (extracellular to periplasm)
   Lipoate [extracellular space] ⇌ Lipoate [periplasm]
   Genes: k141_50_63 or k141_67_12 or k141_70_137 or k141_74_62

176. L-lysine transport via diffusion (extracellular to periplasm)
   L-Lysine [extracellular space] ⇌ L-Lysine [periplasm]
   Genes: k141_50_63 or k141_67_12 or k141_70_137 or k141_74_62

177. L-Lyxose transport via diffusion (extracellular to periplasm)
   L-Lyxose [extracellular space] ⇌ L-Lyxose [periplasm]
   Genes: k141_50_63 or k141_67_12 or k141_70_137 or k141_74_62

178. L-lactate transport via diffusion (extracellular to periplasm)
   L-Lactate [extracellular space] ⇌ L-Lactate [periplasm]
   Genes: k141_50_63 or k141_67_12 or k141_70_137 or k141_74_62

179. D-Malate transport via diffusion (extracellular to periplasm)
   D-Malate [extracellular space] ⇌ D-Malate [periplasm]
   Genes: k141_50_63 or k141_67_12 or k141_70_137 or k141_74_62

180. Malate transport via diffusion (extracellular to periplasm)
   L-Malate [extracellular space] ⇌ L-Malate [periplasm]
   Genes: k141_50_63 or k141_67_12 or k141_70_137 or k141_74_62

181. Mannose 6-phosphate transport via diffusion (extracellular to periplasm)
   D-Mannose 6-phosphate [extracellular space] ⇌ D-Mannose 6-phosphate [periplasm]
   Genes: k141_50_63 or k141_67_12 or k141_70_137 or k141_74_62

182. 2-O-alpha-mannosyl-D-glycerate transport via diffusion (extracellular to periplasm)
   2(alpha-D-Mannosyl)-D-glycerate [extracellular space] ⇌ 2(alpha-D-Mannosyl)-D-glycerate [periplasm]
   Genes: k141_50_63 or k141_67_12 or k141_70_137 or k141_74_62

183. D-mannose transport via diffusion (extracellular to periplasm)
   D-Mannose [extracellular space] ⇌ D-Mannose [periplasm]
   Genes: k141_50_63 or k141_67_12 or k141_70_137 or k141_74_62

184. Melibiose transport via diffusion (extracellular to periplasm)
   Melibiose [extracellular space] ⇌ Melibiose [periplasm]
   Genes: k141_50_63 or k141_67_12 or k141_70_137 or k141_74_62

185. Methanol transport via diffusion (extracellular to periplasm)
   Methanol [extracellular space] ⇌ Methanol [periplasm]
   Genes: k141_50_63 or k141_67_12 or k141_70_137 or k141_74_62 (can also be spontaneous)

186. D-methionine transport via diffusion (extracellular to periplasm)
   D-Methionine [extracellular space] ⇌ D-Methionine [periplasm]
   Genes: k141_50_63 or k141_67_12 or k141_70_137 or k141_74_62

187. L-methionine S-oxide diffusion (extracellular)
   L-Methionine Sulfoxide [extracellular space] ⇌ L-Methionine Sulfoxide [periplasm]
   Genes: k141_50_63 or k141_67_12 or k141_70_137 or k141_74_62

188. L-methionine R-oxide diffusion (extracellular)
   L-methionine-R-sulfoxide [extracellular space] ⇌ L-methionine-R-sulfoxide [periplasm]
   Genes: k141_50_63 or k141_67_12 or k141_70_137 or k141_74_62

189. L-methionine transport via diffusion (extracellular to periplasm)
   L-Methionine [extracellular space] ⇌ L-Methionine [periplasm]
   Genes: k141_50_63 or k141_67_12 or k141_70_137 or k141_74_62

190. Magnesium (Mg+2) transport via diffusion (extracellular to periplasm)
   Magnesium [extracellular space] ⇌ Magnesium [periplasm]
   Genes: k141_50_63 or k141_67_12 or k141_70_137 or k141_74_62

191. S-methyl-L-methionine transport via diffusion (extracellular to periplasm)
   S-Methyl-L-methionine [extracellular space] ⇌ S-Methyl-L-methionine [periplasm]
   Genes: k141_50_63 or k141_67_12 or k141_70_137 or k141_74_62

192. Mannitol transport via diffusion (extracellular to periplasm)
   D-Mannitol [extracellular space] ⇌ D-Mannitol [periplasm]
   Genes: k141_50_63 or k141_67_12 or k141_70_137 or k141_74_62

193. Manganese (Mn+2) transport via diffusion (extracellular to periplasm)
   Manganese [extracellular space] ⇌ Manganese [periplasm]
   Genes: k141_50_63 or k141_67_12 or k141_70_137 or k141_74_62

194. Molybdate transport via diffusion (extracellular to periplasm)
   Molybdate [extracellular space] ⇌ Molybdate [periplasm]
   Genes: k141_50_63 or k141_67_12 or k141_70_137 or k141_74_62

195. Methanesulfonate transport via diffusion (extracellular to periplasm)
   Methanesulfonate [extracellular space] ⇌ Methanesulfonate [periplasm]
   Genes: k141_50_63 or k141_67_12 or k141_70_137 or k141_74_62

196. Nitrious oxide transport via diffusion (extracellular to periplasm)
   Nitrous oxide [extracellular space] ⇌ Nitrous oxide [periplasm]
   Genes: k141_50_63 or k141_67_12 or k141_70_137 or k141_74_62

197. Nicotinic acid transport via diffusion (extracellular to periplasm)
   Nicotinate [extracellular space] ⇌ Nicotinate [periplasm]
   Genes: k141_50_63 or k141_67_12 or k141_70_137 or k141_74_62

198. Sodium transport via diffusion (extracellular to periplasm)
   Sodium [extracellular space] ⇌ Sodium [periplasm]
   Genes: k141_50_63 or k141_67_12 or k141_70_137 or k141_74_62

199. Ammonia transport via diffusion (extracellular to periplasm)
   Ammonium [extracellular space] ⇌ Ammonium [periplasm]
   Genes: k141_50_63 or k141_67_12 or k141_70_137 or k141_74_62 (can also be spontaneous)

200. Nickel transport via diffusion (extracellular to periplasm)
   Nickel [extracellular space] ⇌ Nickel [periplasm]
   Genes: k141_50_63 or k141_67_12 or k141_70_137 or k141_74_62

201. NMN transport via diffusion (extracellular to periplasm)
   NMN [extracellular space] ⇌ NMN [periplasm]
   Genes: k141_50_63 or k141_67_12 or k141_70_137 or k141_74_62

202. Nitrite transport via diffusion (extracellular to periplasm)
   Nitrite [extracellular space] ⇌ Nitrite [periplasm]
   Genes: k141_50_63 or k141_67_12 or k141_70_137 or k141_74_62

203. Nitrate transport via diffusion (extracellular to periplasm)
   Nitrate [extracellular space] ⇌ Nitrate [periplasm]
   Genes: k141_50_63 or k141_67_12 or k141_70_137 or k141_74_62

204. Nitric oxide transport via diffusion (extracellular to periplasm)
   Nitric oxide [extracellular space] ⇌ Nitric oxide [periplasm]
   Genes: k141_50_63 or k141_67_12 or k141_70_137 or k141_74_62

205. Superoxide anion transport via diffusion (extracellular to periplasm)
   Superoxide anion [extracellular space] ⇌ Superoxide anion [periplasm]
   Genes: k141_50_63 or k141_67_12 or k141_70_137 or k141_74_62

206. Oxygen transport via diffusion (extracellular to periplasm)
   O2 [extracellular space] ⇌ O2 [periplasm]
   Genes: k141_50_63 or k141_67_12 or k141_70_137 or k141_74_62 (can also be spontaneous)

207. Oxaloacetate transport via diffusion extracellular to periplasm, EC 5.3.2.2
   Oxaloacetate [extracellular space] ⇌ Oxaloacetate [periplasm]
   Genes: k141_50_63 or k141_67_12 or k141_70_137 or k141_74_62

208. Octanoate transport via diffusion (extracellular to periplasm)
   Octanoate (n-C8:0) [extracellular space] ⇌ Octanoate (n-C8:0) [periplasm]
   Genes: k141_50_63 or k141_67_12 or k141_70_137 or k141_74_62

209. Ornithine transport via diffusion (extracellular to periplasm)
   Ornithine [extracellular space] ⇌ Ornithine [periplasm]
   Genes: k141_50_63 or k141_67_12 or k141_70_137 or k141_74_62

210. Orotate transport via diffusion (extracellular to periplasm)
   Orotate [extracellular space] ⇌ Orotate [periplasm]
   Genes: k141_50_63 or k141_67_12 or k141_70_137 or k141_74_62

211. Phenethylacetaldehyde transport via diffusion (extracellular to periplasm)
   Phenylacetaldehyde [extracellular space] ⇌ Phenylacetaldehyde [periplasm]
   Genes: k141_50_63 or k141_67_12 or k141_70_137 or k141_74_62

212. Phenethylamine transport via diffusion (extracellular to periplasm)
   Phenethylamine [extracellular space] ⇌ Phenethylamine [periplasm]
   Genes: k141_50_63 or k141_67_12 or k141_70_137 or k141_74_62

213. Phosphoenolpyruvate transport via diffusion extracellular to periplasm
   Phosphoenolpyruvate [extracellular space] ⇌ Phosphoenolpyruvate [periplasm]
   Genes: k141_50_63 or k141_67_12 or k141_70_137 or k141_74_62

214. L-phenylalanine transport via diffusion (extracellular to periplasm)
   L-Phenylalanine [extracellular space] ⇌ L-Phenylalanine [periplasm]
   Genes: k141_50_63 or k141_67_12 or k141_70_137 or k141_74_62

215. Phosphate transport via diffusion (extracellular to periplasm)
   Phosphate [extracellular space] ⇌ Phosphate [periplasm]
   Genes: k141_50_63 or k141_67_12 or k141_70_137 or k141_74_62

216. Pantothenate transport via diffusion (extracellular to periplasm)
   (R)-Pantothenate [extracellular space] ⇌ (R)-Pantothenate [periplasm]
   Genes: k141_50_63 or k141_67_12 or k141_70_137 or k141_74_62

217. Propanal transport via diffusion (extracellular to periplasm)
   Propanal [extracellular space] ⇌ Propanal [periplasm]
   Genes: k141_50_63 or k141_67_12 or k141_70_137 or k141_74_62

218. Propionate transport via diffusion
   Propionate (n-C3:0) [extracellular space] ⇌ Propionate (n-C3:0) [periplasm]
   Genes: k141_50_63 or k141_67_12 or k141_70_137 or k141_74_62

219. 3-phenylpropionate transport via diffusion (extracellular to periplasm)
   Phenylpropanoate [extracellular space] ⇌ Phenylpropanoate [periplasm]
   Genes: k141_50_63 or k141_67_12 or k141_70_137 or k141_74_62

220. Phosphonate transport via diffusion (extracellular to periplasm)
   Phosphonate [extracellular space] ⇌ Phosphonate [periplasm]
   Genes: k141_50_63 or k141_67_12 or k141_70_137 or k141_74_62

221. L-Prolinylglycine transport via diffusion (extracellular to periplasm)
   L-Prolinylglycine [extracellular space] ⇌ L-Prolinylglycine [periplasm]
   Genes: k141_50_63 or k141_67_12 or k141_70_137 or k141_74_62

222. L-proline transport via diffusion (extracellular to periplasm)
   L-Proline [extracellular space] ⇌ L-Proline [periplasm]
   Genes: k141_50_63 or k141_67_12 or k141_70_137 or k141_74_62

223. Phospho-L-serine transport via diffusion (extracellular to periplasm)
   O-Phospho-L-serine [extracellular space] ⇌ O-Phospho-L-serine [periplasm]
   Genes: k141_50_63 or k141_67_12 or k141_70_137 or k141_74_62

224. Pseudouridine transport via diffusion (extracellular to periplasm)
   Pseudouridine [extracellular space] ⇌ Pseudouridine [periplasm]
   Genes: k141_50_63 or k141_67_12 or k141_70_137 or k141_74_62

225. Putrescine transport via diffusion (extracellular to periplasm)
   Putrescine [extracellular space] ⇌ Putrescine [periplasm]
   Genes: k141_50_63 or k141_67_12 or k141_70_137 or k141_74_62

226. Pyridoxamine transport via diffusion (extracellular)
   Pyridoxamine [extracellular space] ⇌ Pyridoxamine [periplasm]
   Genes: k141_50_63 or k141_67_12 or k141_70_137 or k141_74_62

227. Pyridoxine transport via diffusion (extracellular)
   Pyridoxine [extracellular space] ⇌ Pyridoxine [periplasm]
   Genes: k141_50_63 or k141_67_12 or k141_70_137 or k141_74_62

228. Pyridoxal transport via diffusion (extracellular)
   Pyridoxal [extracellular space] ⇌ Pyridoxal [periplasm]
   Genes: k141_50_63 or k141_67_12 or k141_70_137 or k141_74_62

229. Pyruvate transport via diffusion (extracellular to periplasm)
   Pyruvate [extracellular space] ⇌ Pyruvate [periplasm]
   Genes: k141_50_63 or k141_67_12 or k141_70_137 or k141_74_62

230. Quinate transport via diffusion (extracellular to periplasm)
   Quinate [extracellular space] ⇌ Quinate [periplasm]
   Genes: k141_50_63 or k141_67_12 or k141_70_137 or k141_74_62

231. Ribose 5-phosphate transport via diffusion (extracellular to periplasm)
   Alpha-D-Ribose 5-phosphate [extracellular space] ⇌ Alpha-D-Ribose 5-phosphate [periplasm]
   Genes: k141_50_63 or k141_67_12 or k141_70_137 or k141_74_62

232. Raffinose transport transport via diffusion extracellular to periplasm
   Raffinose [extracellular space] ⇌ Raffinose [periplasm]
   Genes: k141_50_63 or k141_67_12 or k141_70_137 or k141_74_62

233. Ribose transport via diffusion (extracellular to periplasm)
   D-Ribose [extracellular space] ⇌ D-Ribose [periplasm]
   Genes: k141_50_63 or k141_67_12 or k141_70_137 or k141_74_62

234. L-rhamnose transport via diffusion (extracellular to periplasm)
   L-Rhamnose [extracellular space] ⇌ L-Rhamnose [periplasm]
   Genes: k141_50_63 or k141_67_12 or k141_70_137 or k141_74_62

235. D-sorbitol transport via diffusion (extracellular to periplasm)
   D-Sorbitol [extracellular space] ⇌ D-Sorbitol [periplasm]
   Genes: k141_50_63 or k141_67_12 or k141_70_137 or k141_74_62

236. Selenate transport via diffusion (extracellular to periplasm)
   Selenate [extracellular space] ⇌ Selenate [periplasm]
   Genes: k141_50_63 or k141_67_12 or k141_70_137 or k141_74_62

237. L-serine transport via diffusion (extracellular to periplasm)
   L-Serine [extracellular space] ⇌ L-Serine [periplasm]
   Genes: k141_50_63 or k141_67_12 or k141_70_137 or k141_74_62

238. Shikimate transport via diffusion (extracellular to periplasm)
   Shikimate [extracellular space] ⇌ Shikimate [periplasm]
   Genes: k141_50_63 or k141_67_12 or k141_70_137 or k141_74_62

239. Selenite transport via diffusion (extracellular to periplasm)
   Selenite [extracellular space] ⇌ Selenite [periplasm]
   Genes: k141_50_63 or k141_67_12 or k141_70_137 or k141_74_62

240. Sulfite transport via diffusion (extracellular to periplasm)
   Sulfite [extracellular space] ⇌ Sulfite [periplasm]
   Genes: k141_50_63 or k141_67_12 or k141_70_137 or k141_74_62

241. Sulfate transport via diffusion (extracellular to periplasm)
   Sulfate [extracellular space] ⇌ Sulfate [periplasm]
   Genes: k141_50_63 or k141_67_12 or k141_70_137 or k141_74_62

242. Spermidine transport via diffusion (extracellular to periplasm)
   Spermidine [extracellular space] ⇌ Spermidine [periplasm]
   Genes: k141_50_63 or k141_67_12 or k141_70_137 or k141_74_62

243. Succinate transport via diffusion (extracellular to periplasm)
   Succinate [extracellular space] ⇌ Succinate [periplasm]
   Genes: k141_50_63 or k141_67_12 or k141_70_137 or k141_74_62

244. Sucrose transport transport via diffusion (extracellular to periplasm)
   Sucrose [extracellular space] ⇌ Sucrose [periplasm]
   Genes: k141_50_63 or k141_67_12 or k141_70_137 or k141_74_62

245. Sucrose transport via permease
   Sucrose [periplasm] → Sucrose [cytosol]
   Genes: k141_116_97

246. Sulfoaceate transport via diffusion (extracellular to periplasm)
   Sulfoacetate [extracellular space] ⇌ Sulfoacetate [periplasm]
   Genes: k141_50_63 or k141_67_12 or k141_70_137 or k141_74_62

247. D Tagatose transport via diffusion extracellular to periplasm
   D-Tagatose [extracellular space] ⇌ D-Tagatose [periplasm]
   Genes: k141_50_63 or k141_67_12 or k141_70_137 or k141_74_62

248. D-tartrate transport via diffusion (extracellular to periplasm)
   D-tartrate [extracellular space] ⇌ D-tartrate [periplasm]
   Genes: k141_50_63 or k141_67_12 or k141_70_137 or k141_74_62

249. Tartrate transport via diffusion (extracellular to periplasm)
   L-tartrate [extracellular space] ⇌ L-tartrate [periplasm]
   Genes: k141_50_63 or k141_67_12 or k141_70_137 or k141_74_62

250. Taurine transport via diffusion (extracellular to periplasm)
   Taurine [extracellular space] ⇌ Taurine [periplasm]
   Genes: k141_50_63 or k141_67_12 or k141_70_137 or k141_74_62

251. Thiocyanate transport via diffusion (extracellular to periplasm)
   Thiocyanate [extracellular space] ⇌ Thiocyanate [periplasm]
   Genes: k141_50_63 or k141_67_12 or k141_70_137 or k141_74_62

252. Tetrathionate transport via diffusion extracellular to periplasm
   Tetrathionate [extracellular space] ⇌ Tetrathionate [periplasm]
   Genes: k141_50_63 or k141_67_12 or k141_70_137 or k141_74_62

253. Thymidine transport via diffusion (extracellular to periplasm)
   Thymidine [extracellular space] ⇌ Thymidine [periplasm]
   Genes: k141_50_63 or k141_67_12 or k141_70_137 or k141_74_62

254. Thiamine transport via diffusion (extracellular to periplasm)
   Thiamin [extracellular space] ⇌ Thiamin [periplasm]
   Genes: k141_50_63 or k141_67_12 or k141_70_137 or k141_74_62

255. Phospho-L-threonine transport via diffusion (extracellular to periplasm)
   L-Threonine O-3-phosphate [extracellular space] ⇌ L-Threonine O-3-phosphate [periplasm]
   Genes: k141_50_63 or k141_67_12 or k141_70_137 or k141_74_62

256. L-threonine transport via diffusion (extracellular to periplasm)
   L-Threonine [extracellular space] ⇌ L-Threonine [periplasm]
   Genes: k141_50_63 or k141_67_12 or k141_70_137 or k141_74_62

257. Thymine transport via diffusion (extracellular to periplasm)
   Thymine [extracellular space] ⇌ Thymine [periplasm]
   Genes: k141_50_63 or k141_67_12 or k141_70_137 or k141_74_62

258. Trimethylamine N-oxide transport via diffusion (extracellular to periplasm)
   Trimethylamine N-oxide [extracellular space] ⇌ Trimethylamine N-oxide [periplasm]
   Genes: k141_50_63 or k141_67_12 or k141_70_137 or k141_74_62

259. Trimethylamine transport via diffusion (extracellular to periplasm)
   Trimethylamine [extracellular space] ⇌ Trimethylamine [periplasm]
   Genes: k141_50_63 or k141_67_12 or k141_70_137 or k141_74_62

260. Trehalose transport via diffusion (extracellular to periplasm)
   Trehalose [extracellular space] ⇌ Trehalose [periplasm]
   Genes: k141_50_63 or k141_67_12 or k141_70_137 or k141_74_62

261. L-tryptophan transport via diffusion (extracellular to periplasm)
   L-Tryptophan [extracellular space] ⇌ L-Tryptophan [periplasm]
   Genes: k141_50_63 or k141_67_12 or k141_70_137 or k141_74_62

262. Thiosulfate transport via diffusion (extracellular to periplasm)
   Thiosulfate [extracellular space] ⇌ Thiosulfate [periplasm]
   Genes: k141_50_63 or k141_67_12 or k141_70_137 or k141_74_62

263. Tetracycline transport via diffusion (extracellular to periplasm)
   Tetracycline [extracellular space] ⇌ Tetracycline [periplasm]
   Genes: k141_50_63 or k141_67_12 or k141_70_137 or k141_74_62

264. Tyramine transport via diffusion (extracellular to periplasm)
   Tyramine [extracellular space] ⇌ Tyramine [periplasm]
   Genes: k141_50_63 or k141_67_12 or k141_70_137 or k141_74_62

265. Phopho-L-tyrosine transport via diffusion (extracellular to periplasm)
   Phosphotyrosine [extracellular space] ⇌ Phosphotyrosine [periplasm]
   Genes: k141_50_63 or k141_67_12 or k141_70_137 or k141_74_62

266. L-tyrosine transport via diffusion (extracellular to periplasm)
   L-Tyrosine [extracellular space] ⇌ L-Tyrosine [periplasm]
   Genes: k141_50_63 or k141_67_12 or k141_70_137 or k141_74_62

267. UDP-N-acetyl-D-glucosamine transport via diffusion (extracellular to periplasm)
   UDP-N-acetyl-D-glucosamine [extracellular space] ⇌ UDP-N-acetyl-D-glucosamine [periplasm]
   Genes: k141_50_63 or k141_67_12 or k141_70_137 or k141_74_62

268. UDP-N-acetyl-D-galactosamine transport via diffusion (extracellular to periplasm)
   UDP-N-acetyl-D-galactosamine [extracellular space] ⇌ UDP-N-acetyl-D-galactosamine [periplasm]
   Genes: k141_50_63 or k141_67_12 or k141_70_137 or k141_74_62

269. UDPgalactose transport via diffusion (extracellular to periplasm)
   UDPgalactose [extracellular space] ⇌ UDPgalactose [periplasm]
   Genes: k141_50_63 or k141_67_12 or k141_70_137 or k141_74_62

270. UDP-D-glucuronate transport via diffusion (extracellular to periplasm)
   UDP-D-glucuronate [extracellular space] ⇌ UDP-D-glucuronate [periplasm]
   Genes: k141_50_63 or k141_67_12 or k141_70_137 or k141_74_62

271. UDPglucose transport via diffusion (extracellular to periplasm)
   UDPglucose [extracellular space] ⇌ UDPglucose [periplasm]
   Genes: k141_50_63 or k141_67_12 or k141_70_137 or k141_74_62

272. UMP transport via diffusion (extracellular to periplasm)
   UMP [extracellular space] ⇌ UMP [periplasm]
   Genes: k141_50_63 or k141_67_12 or k141_70_137 or k141_74_62

273. Uric acid transport
   Urate [extracellular space] ⇌ Urate [periplasm]
   Genes: k141_50_63 or k141_67_12 or k141_70_137 or k141_74_62

274. Uracil transport via diffusion (extracellular to periplasm)
   Uracil [extracellular space] ⇌ Uracil [periplasm]
   Genes: k141_50_63 or k141_67_12 or k141_70_137 or k141_74_62

275. Urea transport via diffusion (extracellular to periplasm)
   Urea [extracellular space] ⇌ Urea [periplasm]
   Genes: k141_50_63 or k141_67_12 or k141_70_137 or k141_74_62

276. L-valine transport via diffusion (extracellular to periplasm)
   L-Valine [extracellular space] ⇌ L-Valine [periplasm]
   Genes: k141_50_63 or k141_67_12 or k141_70_137 or k141_74_62

277. Xanthine transport via diffusion (extracellular to periplasm)
   Xanthine [extracellular space] ⇌ Xanthine [periplasm]
   Genes: k141_50_63 or k141_67_12 or k141_70_137 or k141_74_62

278. XMP transport via diffusion (extracellular to periplasm)
   Xanthosine 5'-phosphate [extracellular space] ⇌ Xanthosine 5'-phosphate [periplasm]
   Genes: k141_50_63 or k141_67_12 or k141_70_137 or k141_74_62

279. Xanthosine transport via diffusion (extracellular to periplasm)
   Xanthosine [extracellular space] ⇌ Xanthosine [periplasm]
   Genes: k141_50_63 or k141_67_12 or k141_70_137 or k141_74_62

280. L-xylulose transport via diffusion (extracellular to periplasm)
   L-Xylulose [extracellular space] ⇌ L-Xylulose [periplasm]
   Genes: k141_50_63 or k141_67_12 or k141_70_137 or k141_74_62

281. D-xylose transport via diffusion (extracellular to periplasm)
   D-Xylose [extracellular space] ⇌ D-Xylose [periplasm]
   Genes: k141_50_63 or k141_67_12 or k141_70_137 or k141_74_62

282. Zinc (Zn+2) transport via diffusion (extracellular to periplasm)
   Zinc [extracellular space] ⇌ Zinc [periplasm]
   Genes: k141_50_63 or k141_67_12 or k141_70_137 or k141_74_62